Transport, Inner Membrane in an organism or community that the file does not name (part 1 of 2)
Subsystem of SRR9222511.asm1 (Gibbons-Lab/2021_microbiome_course_data), a genome-scale metabolic model of an organism or community that the file does not name. It holds 227 reactions and 87 genes.
The model file names no subsystems; reactions are grouped by the subsystem or pathway that their identifiers have in BiGG, VMH, KEGG or MetaCyc, so a group may be only a fragment of its pathway.

- 1,2-Diacyl-sn-glycerol (didodecanoyl, n-C12:0) [periplasm] => 1,2-Diacyl-sn-glycerol (didodecanoyl, n-C12:0) [cytosol]. 1,2 diacylglycerol transport via flipping (periplasm to cytoplasm, n-C12:0), no gene assigned.
- 1,2-Diacyl-sn-glycerol (ditetradecanoyl, n-C14:0) [periplasm] => 1,2-Diacyl-sn-glycerol (ditetradecanoyl, n-C14:0) [cytosol]. 1,2 diacylglycerol transport via flipping (periplasm to cytoplasm, n-C14:0), no gene assigned.
- 1,2-Diacyl-sn-glycerol (ditetradec-7-enoyl, n-C14:1) [periplasm] => 1,2-Diacyl-sn-glycerol (ditetradec-7-enoyl, n-C14:1) [cytosol]. 1,2 diacylglycerol transport via flipping (periplasm to cytoplasm, n-C14:1), no gene assigned.
- 1,2-Diacyl-sn-glycerol (dihexadecanoyl, n-C16:0) [periplasm] => 1,2-Diacyl-sn-glycerol (dihexadecanoyl, n-C16:0) [cytosol]. 1,2 diacylglycerol transport via flipping (periplasm to cytoplasm, n-C16:0), no gene assigned.
- 1,2-Diacyl-sn-glycerol (dihexadec-9-enoyl, n-C16:1) [periplasm] => 1,2-Diacyl-sn-glycerol (dihexadec-9-enoyl, n-C16:1) [cytosol]. 1,2 diacylglycerol transport via flipping (periplasm to cytoplasm, n-C16:1), no gene assigned.
- 1,2-Diacyl-sn-glycerol (dioctadecanoyl, n-C18:0) [periplasm] => 1,2-Diacyl-sn-glycerol (dioctadecanoyl, n-C18:0) [cytosol]. 1,2 diacylglycerol transport via flipping (periplasm to cytoplasm, n-C18:0), no gene assigned.
- 1,2-Diacyl-sn-glycerol (dioctadec-11-enoyl, n-C18:1) [periplasm] => 1,2-Diacyl-sn-glycerol (dioctadec-11-enoyl, n-C18:1) [cytosol]. 1,2 diacylglycerol transport via flipping (periplasm to cytoplasm, n-C18:1), no gene assigned.
- (R)-Propane-1,2-diol [periplasm] <=> (R)-Propane-1,2-diol [cytosol]. (R)-Propane-1,2-diol facilitated transport (periplasm), encoded by k141_2214_53.
- (S)-Propane-1,2-diol [periplasm] <=> (S)-Propane-1,2-diol [cytosol]. (S)-Propane-1,2-diol facilitated transport (periplasm), encoded by k141_2214_53.
- 2,5-diketo-D-gluconate [periplasm] + H+ [periplasm] => 2,5-diketo-D-gluconate [cytosol] + H+ [cytosol]. 2 5 diketo D gluconate transport via proton symport  reversible  periplasm, no gene assigned.
- 2-tetradec-7-enoyl-sn-glycerol 3-phosphate [periplasm] => 2-tetradec-7-enoyl-sn-glycerol 3-phosphate [cytosol]. 2-Acyl-sn-glycero-3-phosphatidate (n-C14:1) transporter via facilitated diffusion (periplasm), no gene assigned.
- 2-Acyl-sn-glycero-3-phosphoethanolamine (n-C12:0) [periplasm] => 2-Acyl-sn-glycero-3-phosphoethanolamine (n-C12:0) [cytosol]. 2-Acyl-sn-glycero-3-phosphoethanolamine (n-C12:0) transporter via facilitated diffusion (periplasm), no gene assigned.
- 2-Acyl-sn-glycero-3-phosphoethanolamine (n-C14:0) [periplasm] => 2-Acyl-sn-glycero-3-phosphoethanolamine (n-C14:0) [cytosol]. 2-Acyl-sn-glycero-3-phosphoethanolamine (n-C14:0) transporter via facilitated diffusion (periplasm), no gene assigned.
- 2-Acyl-sn-glycero-3-phosphoethanolamine (n-C14:1) [periplasm] => 2-Acyl-sn-glycero-3-phosphoethanolamine (n-C14:1) [cytosol]. 2-Acyl-sn-glycero-3-phosphoethanolamine (n-C14:1) transporter via facilitated diffusion (periplasm), no gene assigned.
- 2-Acyl-sn-glycero-3-phosphoethanolamine (n-C16:0) [periplasm] => 2-Acyl-sn-glycero-3-phosphoethanolamine (n-C16:0) [cytosol]. 2-Acyl-sn-glycero-3-phosphoethanolamine (n-C16:0) transporter via facilitated diffusion (periplasm), no gene assigned.
- 2-Acyl-sn-glycero-3-phosphoethanolamine (n-C16:1) [periplasm] => 2-Acyl-sn-glycero-3-phosphoethanolamine (n-C16:1) [cytosol]. 2-Acyl-sn-glycero-3-phosphoethanolamine (n-C16:1) transporter via facilitated diffusion (periplasm), no gene assigned.
- 2-Acyl-sn-glycero-3-phosphoethanolamine (n-C18:0) [periplasm] => 2-Acyl-sn-glycero-3-phosphoethanolamine (n-C18:0) [cytosol]. 2-Acyl-sn-glycero-3-phosphoethanolamine (n-C18:0) transporter via facilitated diffusion (periplasm), no gene assigned.
- 2-Acyl-sn-glycero-3-phosphoethanolamine (n-C18:1) [periplasm] => 2-Acyl-sn-glycero-3-phosphoethanolamine (n-C18:1) [cytosol]. 2-Acyl-sn-glycero-3-phosphoethanolamine (n-C18:1) transporter via facilitated diffusion (periplasm), no gene assigned.
- 2-Acyl-sn-glycero-3-phosphoglycerol (n-C12:0) [periplasm] => 2-Acyl-sn-glycero-3-phosphoglycerol (n-C12:0) [cytosol]. 2-Acyl-sn-glycero-3-phosphoglycerol (n-C12:0) transporter via facilitated diffusion (periplasm), no gene assigned.
- 2-Acyl-sn-glycero-3-phosphoglycerol (n-C14:0) [periplasm] => 2-Acyl-sn-glycero-3-phosphoglycerol (n-C14:0) [cytosol]. 2-Acyl-sn-glycero-3-phosphoglycerol (n-C14:0) transporter via facilitated diffusion (periplasm), no gene assigned.
- 2-Acyl-sn-glycero-3-phosphoglycerol (n-C14:1) [periplasm] => 2-Acyl-sn-glycero-3-phosphoglycerol (n-C14:1) [cytosol]. 2-Acyl-sn-glycero-3-phosphoglycerol (n-C14:1) transporter via facilitated diffusion (periplasm), no gene assigned.
- 2-Acyl-sn-glycero-3-phosphoglycerol (n-C16:0) [periplasm] => 2-Acyl-sn-glycero-3-phosphoglycerol (n-C16:0) [cytosol]. 2-Acyl-sn-glycero-3-phosphoglycerol (n-C16:0) transporter via facilitated diffusion (periplasm), no gene assigned.
- 2-Acyl-sn-glycero-3-phosphoglycerol (n-C16:1) [periplasm] => 2-Acyl-sn-glycero-3-phosphoglycerol (n-C16:1) [cytosol]. 2-Acyl-sn-glycero-3-phosphoglycerol (n-C16:1) transporter via facilitated diffusion (periplasm), no gene assigned.
- 2-Acyl-sn-glycero-3-phosphoglycerol (n-C18:0) [periplasm] => 2-Acyl-sn-glycero-3-phosphoglycerol (n-C18:0) [cytosol]. 2-Acyl-sn-glycero-3-phosphoglycerol (n-C18:0) transporter via facilitated diffusion (periplasm), no gene assigned.
- 2-Acyl-sn-glycero-3-phosphoglycerol (n-C18:1) [periplasm] => 2-Acyl-sn-glycero-3-phosphoglycerol (n-C18:1) [cytosol]. 2-Acyl-sn-glycero-3-phosphoglycerol (n-C18:1) transporter via facilitated diffusion (periplasm), no gene assigned.
- 2-Dehydro-D-gluconate [periplasm] + H+ [periplasm] => 2-Dehydro-D-gluconate [cytosol] + H+ [cytosol]. 2 ketogluconate transporter, no gene assigned.
- D-Glycerate 2-phosphate [periplasm] + Phosphate [cytosol] => D-Glycerate 2-phosphate [cytosol] + Phosphate [periplasm]. D Glycerate 2 phosphate phosphate antiporter periplasm, encoded by k141_1625_1.
- 3-Phospho-D-glycerate [periplasm] + Phosphate [cytosol] => 3-Phospho-D-glycerate [cytosol] + Phosphate [periplasm]. 3 Phospho D glycerate phosphate antiporter periplasm, encoded by k141_1625_1.
- 4-Hydroxybenzoate [cytosol] + H+ [periplasm] => 4-Hydroxybenzoate [periplasm] + H+ [cytosol]. 4-hydroxybenzoate transport out via antiporter, encoded by k141_292_23.
- 4 Oxopentanoate [periplasm] + Sodium [periplasm] => 4 Oxopentanoate [cytosol] + Sodium [cytosol]. 4 Oxopentanoate transport via Na symport, no gene assigned.
- Adenine [periplasm] + H+ [periplasm] => Adenine [cytosol] + H+ [cytosol]. Adenine transport via proton symport (reversible) (periplasm), encoded by k141_1377_51 or k141_2609_98.
- Adenosine [periplasm] + H+ [periplasm] => Adenosine [cytosol] + H+ [cytosol]. Adenosine transport in via proton symport (periplasm), encoded by k141_1409_1 or k141_2609_61.
- 2-Aminoethylphosphonate [periplasm] + ATP [cytosol] + H2O [cytosol] => 2-Aminoethylphosphonate [cytosol] + ADP [cytosol] + H+ [cytosol] + Phosphate [cytosol]. AEP transport via ABC system periplasm, encoded by k141_1124_44.
- L-Alanine [periplasm] + ATP [cytosol] + H2O [cytosol] => ADP [cytosol] + L-Alanine [cytosol] + H+ [cytosol] + Phosphate [cytosol]. L-alanine transport via ABC system (periplasm), encoded by k141_2549_165 or (k141_1240_1 and k141_2549_165).
- L-Alanine [periplasm] + H+ [periplasm] => L-Alanine [cytosol] + H+ [cytosol]. L-alanine transport in via proton symport (periplasm), encoded by k141_894_2.
- L-Alanine [periplasm] + Sodium [periplasm] => L-Alanine [cytosol] + Sodium [cytosol]. L-alanine transport in via sodium symport (periplasm), encoded by k141_1575_27.
- Ampicillin [periplasm] => Ampicillin [cytosol]. Ampicilin transport  periplasm, no gene assigned.
- L-Arginine [periplasm] + ATP [cytosol] + H2O [cytosol] => ADP [cytosol] + L-Arginine [cytosol] + H+ [cytosol] + Phosphate [cytosol]. L-arginine transport via ABC system (periplasm) (EC 3.6.3.21), encoded by k141_115_17 or k141_1238_2 or k141_1575_22 or k141_1580_20 or k141_2121_59 or (k141_115_17 and k141_1580_20).
- L-Aspartate [periplasm] + ATP [cytosol] + H2O [cytosol] => ADP [cytosol] + L-Aspartate [cytosol] + H+ [cytosol] + Phosphate [cytosol]. L-aspartate transport via ABC system (periplasm) (EC 3.6.3.21), encoded by k141_1141_11 or k141_1238_2 or k141_401_5.
- L-Aspartate [periplasm] <=> L-Aspartate [cytosol]. L-aspartate uptake via facillitated diffusion, encoded by k141_115_19.
- L-Aspartate [periplasm] + Succinate [cytosol] <=> L-Aspartate [cytosol] + Succinate [periplasm]. Succinate:aspartate antiporter (periplasm), encoded by k141_361_147.
- Succinate [periplasm] <=> Succinate [cytosol]. Succinate transport via diffusion in (periplasm), encoded by k141_115_19.
- Fumarate [periplasm] + Succinate [cytosol] <=> Fumarate [cytosol] + Succinate [periplasm]. Succinate:fumarate antiporter (periplasm), encoded by k141_361_147.
- Fumarate [periplasm] <=> Fumarate [cytosol]. Fumarate transport via diffusion in (periplasm), encoded by k141_115_19.
- 3 H+ [periplasm] + Succinate [periplasm] => 3 H+ [cytosol] + Succinate [cytosol]. Succintate transport via proton symport (3 H) (periplasm), encoded by k141_361_147.
- L-Malate [periplasm] + Succinate [cytosol] <=> L-Malate [cytosol] + Succinate [periplasm]. Succinate:malate antiporter (periplasm), encoded by k141_361_147.
- Succinate [cytosol] + D-tartrate [periplasm] <=> Succinate [periplasm] + D-tartrate [cytosol]. Succinate:D-tartrate antiporter (periplasm), encoded by k141_361_147.
- D-tartrate [periplasm] <=> D-tartrate [cytosol]. D Tartrate facilitated transport periplasm, encoded by k141_401_39.
- L-Aspartate [periplasm] + 3 H+ [periplasm] => L-Aspartate [cytosol] + 3 H+ [cytosol]. L-asparate transport via proton symport (3 H) (periplasm), encoded by k141_361_147.
- ATP [cytosol] + H2O [cytosol] + Bicarbonate [periplasm] => ADP [cytosol] + H+ [cytosol] + Bicarbonate [cytosol] + Phosphate [cytosol]. Bicarbonate transport via ABC system (periplasm), encoded by k141_1612_1.
- ATP [cytosol] + Calcium [periplasm] + H2O [cytosol] => ADP [cytosol] + Calcium [cytosol] + H+ [cytosol] + Phosphate [cytosol]. Calcium transport via ABC system (periplasm) (EC 3.6.3.8), encoded by k141_2549_107.
- Cadmium [cytosol] + H+ [periplasm] + Potassium [periplasm] => Cadmium [periplasm] + H+ [cytosol] + Potassium [cytosol]. Cadmium (Cd+2) transport out via proton antiport (periplasm), encoded by (k141_0_4 and k141_2477_73) or (k141_0_4 and k141_2226_2 and k141_2477_73).
- Chloramphenicol [periplasm] => Chloramphenicol [cytosol]. Chloramphenicol transport via diffusion  periplasm to cytosol, no gene assigned.
- CO2 [periplasm] <=> CO2 [cytosol]. CO2 transporter via diffusion (periplasm), spontaneous (no gene).
- Co2+ [cytosol] + H+ [periplasm] + Potassium [periplasm] => Co2+ [periplasm] + H+ [cytosol] + Potassium [cytosol]. Cobalt transport out via proton antiporter (periplasm), encoded by (k141_0_4 and k141_2477_73) or (k141_0_4 and k141_2226_2 and k141_2477_73).
- ATP [cytosol] + L-Carnitine [periplasm] + H2O [cytosol] => ADP [cytosol] + L-Carnitine [cytosol] + H+ [cytosol] + Phosphate [cytosol]. L-carnitine transport via ABC system (periplasm), encoded by k141_2089_15 or (k141_2089_15 and k141_361_137) or (k141_361_136 and k141_361_137) or (k141_361_136 and k141_361_137 and k141_361_138).
- ATP [cytosol] + Crotonobetaine [periplasm] + H2O [cytosol] => ADP [cytosol] + Crotonobetaine [cytosol] + H+ [cytosol] + Phosphate [cytosol]. Crotonobetaine transport via ABC system (periplasm), encoded by k141_361_136 and k141_361_137.
- Crotonobetaine [periplasm] + H+ [periplasm] <=> Crotonobetaine [cytosol] + H+ [cytosol]. Cronobetaine outward transport (H+ antiport), no gene assigned.
- ATP [cytosol] + Copper [periplasm] + H2O [cytosol] => ADP [cytosol] + Copper [cytosol] + H+ [cytosol] + Phosphate [cytosol]. Copper transport via ABC system (periplasm) (EC 3.6.3.4), encoded by k141_1376_3 or k141_297_109 or (k141_218_43 and k141_610_67).
- Cytidine [periplasm] + H+ [periplasm] => Cytidine [cytosol] + H+ [cytosol]. Cytidine transport in via proton symport (periplasm), encoded by k141_1409_1.
- Carbon monoxide [periplasm] <=> Carbon monoxide [cytosol]. Co transport via diffusion (periplasm to cytosol), spontaneous (no gene).
- Deoxyadenosine [periplasm] + H+ [periplasm] => Deoxyadenosine [cytosol] + H+ [cytosol]. Deoxyadenosine transport in via proton symport (periplasm), encoded by k141_1409_1 or k141_2609_61.
- Deoxycytidine [periplasm] + H+ [periplasm] => Deoxycytidine [cytosol] + H+ [cytosol]. Deoxycytidine transport in via proton symport (periplasm), encoded by k141_1409_1 or k141_2609_61.
- Deoxyguanosine [periplasm] + H+ [periplasm] => Deoxyguanosine [cytosol] + H+ [cytosol]. Deoxyguanosine transport in via proton symport (periplasm), encoded by k141_1409_1.
- Deoxyinosine [periplasm] + H+ [periplasm] => Deoxyinosine [cytosol] + H+ [cytosol]. Deoxyinosine transport in via proton symport (periplasm), encoded by k141_1409_1.
- Deoxyribose [periplasm] + H+ [periplasm] => Deoxyribose [cytosol] + H+ [cytosol]. Deoxy D ribose transport via proton symport periplasm, encoded by k141_361_143.
- Deoxyuridine [periplasm] + H+ [periplasm] => Deoxyuridine [cytosol] + H+ [cytosol]. Deoxyuridine transport in via proton symport (periplasm), encoded by k141_1409_1 or k141_2609_61.
- 1-deoxy-D-xylulose [periplasm] + H+ [periplasm] => 1-deoxy-D-xylulose [cytosol] + H+ [cytosol]. 1-deoxy-d-xyluose transport, no gene assigned.
- Ethanolamine [periplasm] + H+ [periplasm] => Ethanolamine [cytosol] + H+ [cytosol]. Ethanolamine transport in via proton symport, encoded by k141_2545_46.
- ATP [cytosol] + CoA [cytosol] + H+ [periplasm] + Pentanoate [periplasm] => AMP [cytosol] + H+ [cytosol] + Diphosphate [cytosol] + Pentanoyl-CoA [cytosol]. Fatty-acid--CoA ligase (pentanoate / valerate transport via vectoral Co-A coupling), encoded by k141_1141_61 or k141_1494_265.
- Formaldehyde [periplasm] <=> Formaldehyde [cytosol]. Formaldehyde transport via diffusion (periplasm), spontaneous (no gene).
- ATP [cytosol] + Ferribactin Pputida KT2440 specific [cytosol] + H2O [cytosol] => ADP [cytosol] + Ferribactin Pputida KT2440 specific [periplasm] + H+ [cytosol] + Phosphate [cytosol]. Ferribactin  ABC system  cytoplasm to periplasm, no gene assigned.
- Iron (Fe3+) [periplasm] + GTP [cytosol] + H2O [cytosol] => Iron (Fe3+) [cytosol] + GDP [cytosol] + H+ [cytosol] + Phosphate [cytosol]. Iron (III) transport via ABC system (GTP) (periplasm), encoded by k141_1030_12.
- ATP [cytosol] + Enterochelin [cytosol] + H2O [cytosol] => ADP [cytosol] + Enterochelin [periplasm] + H+ [cytosol] + Phosphate [cytosol]. Enterochelin transport2 via ABC system periplasm, encoded by k141_768_2.
- L-Fucose [periplasm] + H+ [periplasm] => L-Fucose [cytosol] + H+ [cytosol]. L-fucose transport via proton symport (periplasm), encoded by k141_361_143.
- Fumarate [periplasm] + 3 H+ [periplasm] => Fumarate [cytosol] + 3 H+ [cytosol]. Fumarate transport via proton symport (3 H) (periplasm), encoded by k141_361_147.
- ATP [cytosol] + Sn-Glycero-3-phosphocholine [periplasm] + H2O [cytosol] => ADP [cytosol] + Sn-Glycero-3-phosphocholine [cytosol] + H+ [cytosol] + Phosphate [cytosol]. Sn-glycerol-3-phosphocholine transport via ABC system (periplasm), encoded by k141_1612_1.
- ATP [cytosol] + Sn-Glycero-3-phosphoethanolamine [periplasm] + H2O [cytosol] => ADP [cytosol] + Sn-Glycero-3-phosphoethanolamine [cytosol] + H+ [cytosol] + Phosphate [cytosol]. Sn-glycerol-3-phosphoethanolamine transport via ABC system (periplasm), encoded by k141_1612_1.
- ATP [cytosol] + Glycerophosphoglycerol [periplasm] + H2O [cytosol] => ADP [cytosol] + Glycerophosphoglycerol [cytosol] + H+ [cytosol] + Phosphate [cytosol]. Sn-glycerol-3-phosphoglycerol transport via ABC system (periplasm), encoded by k141_1612_1.
- ATP [cytosol] + Sn-Glycero-3-phospho-1-inositol [periplasm] + H2O [cytosol] => ADP [cytosol] + Sn-Glycero-3-phospho-1-inositol [cytosol] + H+ [cytosol] + Phosphate [cytosol]. Sn-glycerol-3-phosphoethanolamine transport via ABC system (periplasm), encoded by k141_1612_1.
- ATP [cytosol] + D-Galactose [periplasm] + H2O [cytosol] => ADP [cytosol] + D-Galactose [cytosol] + H+ [cytosol] + Phosphate [cytosol]. D-galactose transport via ABC system (periplasm) (EC 3.6.3.17), encoded by k141_1801_2.
- D-Galactose [periplasm] + H+ [periplasm] => D-Galactose [cytosol] + H+ [cytosol]. D-galactose transport in via proton symport (periplasm), encoded by k141_1580_45.
- D-Glucuronate [periplasm] + H+ [periplasm] => D-Glucuronate [cytosol] + H+ [cytosol]. D-glucuronate transport via proton symport, reversible (periplasm), encoded by k141_1141_106 or k141_1575_67.
- ATP [cytosol] + D-Glucose [periplasm] + H2O [cytosol] => ADP [cytosol] + D-Glucose [cytosol] + H+ [cytosol] + Phosphate [cytosol]. D-glucose transport via ABC system (periplasm) (EC 3.6.3.17), encoded by k141_1801_2.
- D-Glucose [periplasm] + H+ [periplasm] => D-Glucose [cytosol] + H+ [cytosol]. D-glucose transport in via proton symport (periplasm), encoded by k141_1580_45.
- ATP [cytosol] + L-Glutamine [periplasm] + H2O [cytosol] => ADP [cytosol] + L-Glutamine [cytosol] + H+ [cytosol] + Phosphate [cytosol]. L-glutamine transport via ABC system (periplasm) (EC 3.6.3.21), encoded by k141_1238_2.
- 4-Aminobutanoate [cytosol] + L-Glutamate [periplasm] <=> 4-Aminobutanoate [periplasm] + L-Glutamate [cytosol]. 4-aminobutyrate/glutamate antiport (periplasm), encoded by k141_1575_100.
- ATP [cytosol] + L-Glutamate [periplasm] + H2O [cytosol] => ADP [cytosol] + L-Glutamate [cytosol] + H+ [cytosol] + Phosphate [cytosol]. L-glutamate transport via ABC system (periplasm) (EC 3.6.3.21), encoded by k141_1141_11 or k141_1238_2 or k141_401_5.
- D-Glyceraldehyde [periplasm] <=> D-Glyceraldehyde [cytosol]. Glyceraldehyde facilitated diffusion (periplasm), encoded by k141_2214_53.
- ATP [cytosol] + Glycerol 3-phosphate [periplasm] + H2O [cytosol] => ADP [cytosol] + Glycerol 3-phosphate [cytosol] + H+ [cytosol] + Phosphate [cytosol]. Sn-Glycerol 3-phosphate transport via ABC system (periplasm) (EC 3.6.3.20), encoded by k141_1612_1.
- Glycerol 3-phosphate [periplasm] + Phosphate [cytosol] => Glycerol 3-phosphate [cytosol] + Phosphate [periplasm]. Glycerol-3-phosphate : phosphate antiporter (periplasm), encoded by k141_1625_1.
- Glycerol [cytosol] <=> Glycerol [periplasm]. Glycerol transport via channel (periplasm), encoded by k141_2214_53 (can also be spontaneous).
- ATP [cytosol] + Reduced glutathione [cytosol] + H2O [cytosol] => ADP [cytosol] + Reduced glutathione [periplasm] + H+ [cytosol] + Phosphate [cytosol]. Glutathione export via ABC system (cytoplasm to periplasm), encoded by k141_2549_200 or k141_768_2.
- Guanine [periplasm] + H+ [periplasm] => Guanine [cytosol] + H+ [cytosol]. Guanine transport in via proton symport (periplasm), encoded by k141_1377_51 or k141_2609_98.
- Guanine [periplasm] <=> Guanine [cytosol]. Guanine transport via diffusion (periplasm), encoded by k141_1377_51.
- Bicarbonate [periplasm] + Sodium [periplasm] => Bicarbonate [cytosol] + Sodium [cytosol]. Bicarbonate transport (Na/HCO3 cotransport periplasme), encoded by k141_1552_1.
- H2O [periplasm] <=> H2O [cytosol]. H2O transport via diffusion (periplasm), encoded by k141_2214_53 (can also be spontaneous).
- Hydrogen [periplasm] <=> Hydrogen [cytosol]. Hydrogen transport diffusion (periplasm), encoded by (k141_1124_64 and k141_1124_66) (can also be spontaneous).
- Mercury charged 2 [periplasm] => Mercury charged 2 [cytosol]. Mercury  Hg2  transport via diffusion  periplasm to cytoplasm, no gene assigned.
- ATP [cytosol] + H2O [cytosol] + L-Histidine [periplasm] => ADP [cytosol] + H+ [cytosol] + L-Histidine [cytosol] + Phosphate [cytosol]. L-histidine transport via ABC system (periplasm) (EC 3.6.3.21), encoded by k141_1238_2 or k141_1580_20 or k141_2549_165 or (k141_1580_20 and k141_2121_59).
- ATP [cytosol] + H2O [cytosol] + Potassium [periplasm] => ADP [cytosol] + H+ [periplasm] + Potassium [cytosol] + Phosphate [cytosol]. H+/K+ gastric/non-gastric P-ATPase and ABC ATPase (periplasm) (EC 3.6.3.10, 3.6.3.12), encoded by k141_2450_17 and k141_2450_18 and k141_2450_19.
- H+ [periplasm] + Hypoxanthine [periplasm] => H+ [cytosol] + Hypoxanthine [cytosol]. Hypoxanthine transport in via proton symport (periplasm), encoded by k141_2609_98.
- Hypoxanthine [periplasm] <=> Hypoxanthine [cytosol]. Hypoxanthine transport (periplasm), no gene assigned.
- ATP [cytosol] + H2O [cytosol] + L-Isoleucine [periplasm] => ADP [cytosol] + H+ [cytosol] + L-Isoleucine [cytosol] + Phosphate [cytosol]. L-isoleucine transport via ABC system (periplasm), encoded by k141_1238_2 or k141_2549_165 or (k141_1240_1 and k141_2089_15) or (k141_1240_1 and k141_2549_165).
- H+ [periplasm] + Indole [periplasm] => H+ [cytosol] + Indole [cytosol]. Indole transport via proton symport, irreversible (periplasm), encoded by k141_361_12 or (k141_1030_2 and k141_361_12).
- Myo-Inositol [periplasm] + Sodium [periplasm] => Myo-Inositol [cytosol] + Sodium [cytosol]. Na+/myo-inositol symporter (periplasm), encoded by k141_1575_38.
- L-alanine-L-glutamate [periplasm] + H+ [periplasm] => L-alanine-L-glutamate [cytosol] + H+ [cytosol]. L-alanyl-L-glutamate transport in via proton symport (periplasm), encoded by k141_894_2.
- H+ [periplasm] + Lactose [cytosol] => H+ [cytosol] + Lactose [periplasm]. Lactose transport via proton aniport (periplasm), encoded by k141_2545_16.
- ATP [cytosol] + H2O [cytosol] + L-Leucine [periplasm] => ADP [cytosol] + H+ [cytosol] + L-Leucine [cytosol] + Phosphate [cytosol]. L-leucine transport via ABC system (periplasm), encoded by k141_1238_2 or k141_2549_165 or (k141_1240_1 and k141_2089_15) or (k141_1240_1 and k141_2549_165).
- H+ [periplasm] + L-Lyxose [periplasm] => H+ [cytosol] + L-Lyxose [cytosol]. L-Lyxose transport via proton symport (periplasm), encoded by k141_401_24.
- ATP [cytosol] + H2O [cytosol] + Maltohexaose [periplasm] => ADP [cytosol] + H+ [cytosol] + Maltohexaose [cytosol] + Phosphate [cytosol]. Maltohexaose transport via ABC system (periplasm), encoded by k141_1612_1 or k141_2477_185 or k141_297_91.
- ATP [cytosol] + H2O [cytosol] + Maltose [periplasm] => ADP [cytosol] + H+ [cytosol] + Maltose [cytosol] + Phosphate [cytosol]. Maltose transport via ABC system (periplasm) (EC 3.6.3.19), encoded by k141_1612_1 or k141_2477_185 or k141_297_91.
- 3 H+ [periplasm] + L-Malate [periplasm] => 3 H+ [cytosol] + L-Malate [cytosol]. Malate transport via proton symport (3 H) (periplasm), encoded by k141_361_147.
- Methanol [periplasm] <=> Methanol [cytosol]. Methanol reversible transport via diffusion (periplasm), spontaneous (no gene).
- ATP [cytosol] + H2O [cytosol] + L-Methionine [periplasm] => ADP [cytosol] + H+ [cytosol] + L-Methionine [cytosol] + Phosphate [cytosol]. L-methionine transport via ABC system (periplasm), encoded by k141_115_17 or k141_1238_2 or k141_1580_35 or k141_2022_81 or k141_2121_6.
- H+ [periplasm] + Magnesium [periplasm] => H+ [cytosol] + Magnesium [cytosol]. Magnesium transport in via proton symport (periplasm), encoded by k141_2477_80.
- M-Xylene [periplasm] <=> M-Xylene [cytosol]. Passive diffusion, no gene assigned.
- H+ [periplasm] + Ammonium [cytosol] => H+ [cytosol] + Ammonium [periplasm]. Ammonia transport out via proton antiport, encoded by k141_218_63.
- H+ [periplasm] + Potassium [periplasm] + Nickel [cytosol] => H+ [cytosol] + Potassium [cytosol] + Nickel [periplasm]. Nickel transport out via antiport (periplasm), encoded by (k141_0_4 and k141_2477_73) or (k141_0_4 and k141_2226_2 and k141_2477_73).
- ATP [cytosol] + H2O [cytosol] + Nitrate [periplasm] => ADP [cytosol] + H+ [cytosol] + Nitrate [cytosol] + Phosphate [cytosol]. Nitrate transport via ABC system (periplasm) (EC 3.6.3.26), encoded by k141_1612_1 or k141_2156_7 or k141_2346_1.
- ATP [cytosol] + H2O [cytosol] + Ornithine [periplasm] => ADP [cytosol] + H+ [cytosol] + Ornithine [cytosol] + Phosphate [cytosol]. Ornithine transport via ABC system (periplasm) (EC 3.6.3.21), encoded by k141_1580_20 or k141_2121_59 or k141_361_156.